Alanine, aspartate and glutamate metabolism in Gemmatimonas aurantiaca (strain T-27 / DSM 14586 / JCM 11422 / NBRC 100505)
Subsystem of Path2Models BMID000000140694, a genome-scale metabolic model of Gemmatimonas aurantiaca (strain T-27 / DSM 14586 / JCM 11422 / NBRC 100505). It holds 28 reactions and 50 genes.
The model assigns no subsystems; reactions are grouped by the KEGG pathway of their KEGG reaction, so a group may be only a fragment of its pathway. Arrows are two-way because the pipeline did not curate directions.

reaction | equation | compartment | EC | gene rule | PMID
5-phosphoribosylamine:diphosphate phospho-alpha-D-ribosyltransferase (glutamate-amidating) | H2O + L-glutamine zwitterion + 5-phosphoribosyl diphosphate <=> diphosphate(3-) + 5-phosphonato-D-ribosylaminium(1-) + L-glutamate | intracellular | 2.4.2.14 | GAU_1738 or MetaCyc_GI3W_1769_MONOMER | -
hydrogen-carbonate:L-glutamine amido-ligase (ADP-forming, carbamate-phosphorylating) | H2O + 2 ATP + L-glutamine zwitterion + bicarbonate <=> 2 H(+) + carbamoyl phosphate(2-) + 2 ADP + L-glutamate + phosphate | intracellular | 6.3.5.5 | GAU_1675 or GAU_1968 or MetaCyc_GI3W_1704_MONOMER or MetaCyc_GI3W_2004_MONOMER | -
carbamoyl-phosphate:L-aspartate carbamoyltransferase | H(+) + N-carbamoyl-L-aspartate(2-) + phosphate <=> carbamoyl phosphate(2-) + L-aspartate(1-) | intracellular | 2.1.3.2 | GAU_1515 or MetaCyc_GI3W_1537_MONOMER | -
IMP:L-aspartate ligase (GDP-forming) | H(+) + IMP(2-) + L-aspartate(1-) + GTP <=> 2 H(+) + GDP(2-) + N(6)-(1,2-dicarboxylatoethyl)-AMP(4-) + phosphate | intracellular | 6.3.4.4 | GAU_0907 or MetaCyc_GI3W_919_MONOMER | -
N6-(1,2-dicarboxyethyl)AMP AMP-lyase (fumarate-forming) | AMP + fumarate(2-) <=> N(6)-(1,2-dicarboxylatoethyl)-AMP(4-) | intracellular | 4.3.2.2 | GAU_1731 or MetaCyc_GI3W_1762_MONOMER | -
L-aspartate:L-glutamine amido-ligase (AMP-forming) | H2O + ATP + L-glutamine zwitterion + L-aspartate(1-) <=> H(+) + diphosphate(3-) + AMP + L-asparagine zwitterion + L-glutamate | intracellular | 6.3.5.4 | GAU_0557 or GAU_2331 or GAU_3081 or MetaCyc_GI3W_559_MONOMER | -
L-Asparagine amidohydrolase | NH4(+) + L-aspartate(1-) <=> L-asparagine zwitterion + H2O | intracellular | 3.5.1.1, 3.5.1.38, 3.5.5.4 | GAU_2331 or GAU_0557 or MetaCyc_GI3W_519_MONOMER or MetaCyc_GI3W_1938_MONOMER or MetaCyc_GI3W_2381_MONOMER | -
L-aspartate:ammonia ligase (AMP-forming) | H(+) + diphosphate(3-) + AMP + L-asparagine zwitterion <=> NH4(+) + ATP + L-aspartate(1-) | intracellular | 6.3.1.1, 6.3.5.4 | GAU_0557 or GAU_2331 or MetaCyc_GI3W_559_MONOMER | -
L-Aspartic acid:oxygen oxidoreductase (deaminating) | H2O + dioxygen + L-aspartate(1-) <=> NH4(+) + hydrogen peroxide + oxaloacetate | intracellular | 1.4.3.15, 1.4.3.16, 1.4.3.2 | GAU_0434 | -
L-Aspartate ammonia-lyase | NH4(+) + fumarate(2-) <=> L-aspartate(1-) | intracellular | 3.5.1.38, 4.3.1.1 | GAU_0516 or GAU_1984 or MetaCyc_GI3W_518_MONOMER or MetaCyc_GI3W_2021_MONOMER | -
L-Aspartate:2-oxoglutarate aminotransferase | oxaloacetate + L-glutamate <=> 2-oxoglutarate + L-aspartate(1-) | intracellular | 2.6.1.1 | GAU_0770 or MetaCyc_GI3W_3765_MONOMER or MetaCyc_GI3W_778_MONOMER | -
L-Glutamate:NADP+ oxidoreductase (transaminating) | H(+) + 2-oxoglutarate + L-glutamine zwitterion + NADPH <=> NADP(+) + 2 L-glutamate | intracellular | 1.4.1.13 | GAU_3081 or GAU_0770 or GAU_1594 or GAU_0557 or MetaCyc_GI3W_2431_MONOMER or MetaCyc_GI3W_3134_MONOMER | -
L-glutamate:NAD+ oxidoreductase (transaminating) | H(+) + NADH(2-) + 2-oxoglutarate + L-glutamine zwitterion <=> NAD(+) + 2 L-glutamate | intracellular | 1.4.1.14 | GAU_3081 or GAU_0770 or GAU_1594 or GAU_0557 | -
L-glutamate:NAD+ oxidoreductase (deaminating) | H2O + NAD(+) + L-glutamate <=> H(+) + NADH(2-) + NH4(+) + 2-oxoglutarate | intracellular | 1.4.1.2, 1.4.1.3, 1.4.1.4 | GAU_1594 or GAU_0770 or GAU_3081 | -
L-Glutamate:NADP+ oxidoreductase (deaminating) | H2O + NADP(+) + L-glutamate <=> H(+) + NH4(+) + 2-oxoglutarate + NADPH | intracellular | 1.4.1.13, 1.4.1.2, 1.4.1.3, 1.4.1.4 | GAU_1594 or GAU_0770 or GAU_3081 or MetaCyc_GI3W_2431_MONOMER or MetaCyc_GI3W_3134_MONOMER or MetaCyc_GI3W_1622_MONOMER | -
L-Alanine:2-oxoglutarate aminotransferase | pyruvate + L-glutamate <=> 2-oxoglutarate + L-alanine zwitterion | intracellular | 2.6.1.2 | GAU_1762 or GAU_3795 | -
L-Alanine:glyoxylate aminotransferase | pyruvate + glycine <=> L-alanine zwitterion + glyoxylate | intracellular | 2.6.1.44 | GAU_3795 or GAU_1762 | -
L-Alanine:NAD+ oxidoreductase (deaminating) | H2O + L-alanine zwitterion + NAD(+) <=> H(+) + NADH(2-) + NH4(+) + pyruvate | intracellular | 1.4.1.1 | GAU_1762 or GAU_3795 or MetaCyc_GI3W_1794_MONOMER | -
Succinate-semialdehyde:NAD+ oxidoreductase | 2 H(+) + NADH(2-) + succinate(2-) <=> 4-oxobutanoate + H2O + NAD(+) | intracellular | 1.2.1.16, 1.2.1.24 | GAU_2899 | -
(S)-1-pyrroline-5-carboxylate:NAD+ oxidoreductase | 2 H2O + (S)-1-pyrroline-5-carboxylate + NAD(+) <=> H(+) + NADH(2-) + L-glutamate | intracellular | 1.5.1.-, 1.5.1.12 | GAU_3073 | -
L-Glutamate:ammonia ligase (ADP-forming) | H(+) + L-glutamine zwitterion + ADP + phosphate <=> NH4(+) + ATP + L-glutamate | intracellular | 6.3.1.2 | GAU_0202 or GAU_0244 or MetaCyc_GI3W_203_MONOMER or MetaCyc_GI3W_245_MONOMER | -
(S)-1-pyrroline-5-carboxylate:NADP+ oxidoreductase | 2 H2O + (S)-1-pyrroline-5-carboxylate + NADP(+) <=> H(+) + NADPH + L-glutamate | intracellular | 1.5.1.12 | GAU_3073 or MetaCyc_GI3W_3126_MONOMER | -
L-glutamine:D-fructose-6-phosphate isomerase (deaminating) | L-glutamine zwitterion + beta-D-fructofuranose 6-phosphate(2-) <=> 2-ammonio-2-deoxy-D-glucopyranose 6-phosphate(1-) + L-glutamate | intracellular | 2.6.1.16 | GAU_2427 or GAU_2002 or GAU_2361 or MetaCyc_GI3W_2478_MONOMER | -
L-Glutamine amidohydrolase | H2O + L-glutamine zwitterion <=> NH4(+) + L-glutamate | intracellular | 1.4.1.13, 1.4.7.1, 3.5.1.2, 3.5.1.38, 4.3.3.6, 6.3.5.4, 6.3.5.5 | GAU_0202 or GAU_0244 or MetaCyc_GI3W_559_MONOMER or MetaCyc_GI3W_1704_MONOMER or MetaCyc_GI3W_2004_MONOMER or MetaCyc_GI3W_2431_MONOMER or MetaCyc_GI3W_3134_MONOMER | -
Succinate-semialdehyde:NADP+ oxidoreductase | 2 H(+) + succinate(2-) + NADPH <=> 4-oxobutanoate + H2O + NADP(+) | intracellular | 1.2.1.16, 1.2.1.79 | GAU_2899 or MetaCyc_GI3W_2952_MONOMER | -
L-alanine:oxaloacetate aminotransferase | pyruvate + L-aspartate(1-) <=> L-alanine zwitterion + oxaloacetate | intracellular | 2.6.1.12 | GAU_1762 or GAU_3795 | -
L-Citrulline:L-aspartate ligase (AMP-forming) | H(+) + diphosphate(3-) + AMP + (N(omega)-L-arginino)succinate(1-) <=> L-citrulline zwitterion + ATP + L-aspartate(1-) | intracellular | 6.3.4.5 | GAU_0110 or MetaCyc_GI3W_111_MONOMER | -
2-(Nomega-L-arginino)succinate arginine-lyase (fumarate-forming) | L-argininium(1+) + fumarate(2-) <=> (N(omega)-L-arginino)succinate(1-) | intracellular | 4.3.2.1 | GAU_0155 or MetaCyc_GI3W_156_MONOMER | -